One subsystem of Model Exported from COBRA Toolbox (hongzhonglu/yeast_GEM_multi_omics_analysis), a genome-scale metabolic model of Saccharomyces cerevisiae S288C: 72 reactions and 3 genes.

- laurate (s_1065) <=> laurate (s_2832) in the cytoplasm. laurate transport, cytoplasm-ER membrane, no gene assigned.
- myristate (s_1161) <=> myristate (s_2835) in the cytoplasm. myristate transport, cytoplasm-ER membrane, no gene assigned.
- palmitate (s_1286) <=> palmitate (s_2836) in the cytoplasm. palmitate transport, cytoplasm-ER membrane, no gene assigned.
- palmitoleate (s_1293) <=> palmitoleate (s_2837) in the cytoplasm. palmitoleate transport, cytoplasm-ER membrane, no gene assigned.
- stearate (s_1449) <=> stearate (s_2838) in the cytoplasm. stearate transport, cytoplasm-ER membrane, no gene assigned.
- oleate (s_1260) <=> oleate (s_2839) in the cytoplasm. oleate transport, cytoplasm-ER membrane, no gene assigned.
- malonyl-CoA (s_1101) <=> malonyl-CoA (s_2782) in the cytoplasm. malonyl-CoA transport, cytoplasm-ER membrane, no gene assigned.
- lauroyl-CoA (s_1073) <=> lauroyl-CoA (s_2781) in the cytoplasm. lauroyl-CoA transport, cytoplasm-ER membrane, no gene assigned.
- myristoyl-CoA (s_1176) <=> myristoyl-CoA (s_2787) in the cytoplasm. myristoyl-CoA transport, cytoplasm-ER membrane, no gene assigned.
- palmitoyl-CoA (s_1302) <=> palmitoyl-CoA (s_2789) in the cytoplasm. palmitoyl-CoA transport, cytoplasm-ER membrane, no gene assigned.
- palmitoleoyl-CoA(4-) (s_2877) <=> palmitoleoyl-CoA(4-) (s_2819) in the cytoplasm. palmitoleoyl-CoA transport, cytoplasm-ER membrane, no gene assigned.
- stearoyl-CoA (s_1454) <=> stearoyl-CoA (s_2791) in the cytoplasm. stearoyl-CoA transport, cytoplasm-ER membrane, no gene assigned.
- oleoyl-CoA (s_1262) <=> oleoyl-CoA (s_2821) in the cytoplasm. oleoyl-CoA transport, cytoplasm-ER membrane, no gene assigned.
- icosanoyl-CoA (s_2878) <=> icosanoyl-CoA (s_2793) in the cytoplasm. icosanoyl-CoA transport, cytoplasm-ER membrane, no gene assigned.
- docosanoyl-CoA (s_2880) <=> docosanoyl-CoA (s_2795) in the cytoplasm. docosanoyl-CoA transport, cytoplasm-ER membrane, no gene assigned.
- tetracosanoyl-CoA (s_1479) <=> tetracosanoyl-CoA (s_2797) in the cytoplasm. tetracosanoyl-CoA transport, cytoplasm-ER membrane, no gene assigned.
- hexacosanoyl-CoA (s_0816) <=> hexacosanoyl-CoA (s_2816) in the cytoplasm. hexacosanoyl-CoA transport, cytoplasm-ER membrane, no gene assigned.
- H+ (s_0794) <=> H+ (s_2783) in the cytoplasm. H+ transport, cytoplasm-ER membrane, no gene assigned.
- H2O (s_0803) <=> H2O (s_2808) in the cytoplasm. H2O transport, cytoplasm-ER membrane, encoded by AQY2 or AQY1.
- CO2 (s_0456) <=> CO2 (s_2784) in the cytoplasm. CO2 transport, cytoplasm-ER membrane, no gene assigned.
- CoA (s_0529) <=> CoA (s_2785) in the cytoplasm. coenzyme A transport, cytoplasm-ER membrane, no gene assigned.
- NADPH (s_1212) <=> NADPH (s_2799) in the cytoplasm. NADPH transport, cytoplasm-ER membrane, no gene assigned.
- NADP(+) (s_1207) <=> NADP(+) (s_2800) in the cytoplasm. NADP(+) transport, cytoplasm-ER membrane, no gene assigned.
- oxygen (s_1275) <=> oxygen (s_2817) in the cytoplasm. O2 transport, cytoplasm-ER membrane, no gene assigned.
- NADH (s_1203) <=> NADH (s_2818) in the cytoplasm. NADH transport, cytoplasm-ER membrane, no gene assigned.
- NAD (s_1198) <=> NAD (s_2820) in the cytoplasm. NAD transport, cytoplasm-ER membrane, no gene assigned.
- glycerol 3-phosphate (s_0767) <=> glycerol 3-phosphate (s_2934) in the cytoplasm. glycerol 3-phosphate transport, cytoplasm-ER membrane, no gene assigned.
- dihydroxyacetone phosphate (s_0629) <=> dihydroxyacetone phosphate (s_2939) in the cytoplasm. dihydroxyacetone phosphate transport, cytoplasm-ER membrane, no gene assigned.
- diphosphate (s_0633) <=> diphosphate (s_2834) in the cytoplasm. diphosphate transport, cytoplasm-ER membrane, no gene assigned.
- phosphate (s_1322) <=> phosphate (s_2966) in the cytoplasm. phosphate transport, cytoplasm-ER membrane, no gene assigned.
- CTP (s_0539) <=> CTP (s_3083) in the cytoplasm. CTP transport, cytoplasm-ER membrane, no gene assigned.
- CDP (s_0467) <=> CDP (s_3215) in the cytoplasm. CDP transport, cytoplasm-ER membrane, no gene assigned.
- CMP (s_0526) <=> CMP (s_3108) in the cytoplasm. CMP transport, cytoplasm-ER membrane, no gene assigned.
- CDP-ethanolamine (s_0474) <=> CDP-ethanolamine (s_3216) in the cytoplasm. CDP-ethanolamine transport, cytoplasm-ER membrane, no gene assigned.
- CDP-choline (s_0469) <=> CDP-choline (s_3217) in the cytoplasm. CDP-choline transport, cytoplasm-ER membrane, no gene assigned.
- ATP (s_0434) <=> ATP (s_2831) in the cytoplasm. ATP transport, cytoplasm-ER membrane, no gene assigned.
- AMP (s_0423) <=> AMP (s_2833) in the cytoplasm. AMP transport, cytoplasm-ER membrane, no gene assigned.
- L-serine (s_1039) <=> L-serine (s_3107) in the cytoplasm. L-serine transport, cytoplasm-ER membrane, encoded by GAP1.
- myo-inositol (s_1153) <=> myo-inositol (s_3117) in the cytoplasm. myo-inositol transport, cytoplasm-ER membrane, no gene assigned.
- S-adenosyl-L-methionine (s_1416) <=> S-adenosyl-L-methionine (s_3182) in the cytoplasm. S-adenosyl-L-methionine transport, cytoplasm-ER membrane, no gene assigned.
- S-adenosyl-L-homocysteine (s_1413) <=> S-adenosyl-L-homocysteine (s_3183) in the cytoplasm. S-adenosyl-L-homocysteine transport, cytoplasm-ER membrane, no gene assigned.
- episterol (s_0657) <=> episterol (s_3432) in the cytoplasm. episterol transport, cytoplasm-ER membrane, no gene assigned.
- fecosterol (s_0700) <=> fecosterol (s_3435) in the cytoplasm. fecosterol transport, cytoplasm-ER membrane, no gene assigned.
- lanosterol (s_1059) <=> lanosterol (s_3438) in the cytoplasm. lanosterol transport, cytoplasm-ER membrane, no gene assigned.
- ergosterol (s_0666) <=> ergosterol (s_3441) in the cytoplasm. ergosterol transport, cytoplasm-ER membrane, no gene assigned.
- zymosterol (s_1569) <=> zymosterol (s_3444) in the cytoplasm. zymosterol transport, cytoplasm-ER membrane, no gene assigned.
- diglyceride (1-16:0, 2-16:1) (s_3497) <=> diglyceride (1-16:0, 2-16:1) (s_2967) in the cytoplasm. diglyceride (1-16:0, 2-16:1) transport, cytoplasm-ER membrane, no gene assigned.
- diglyceride (1-16:1, 2-16:1) (s_3500) <=> diglyceride (1-16:1, 2-16:1) (s_2969) in the cytoplasm. diglyceride (1-16:1, 2-16:1) transport, cytoplasm-ER membrane, no gene assigned.
- diglyceride (1-18:0, 2-16:1) (s_3502) <=> diglyceride (1-18:0, 2-16:1) (s_2971) in the cytoplasm. diglyceride (1-18:0, 2-16:1) transport, cytoplasm-ER membrane, no gene assigned.
- diglyceride (1-18:1, 2-16:1) (s_3504) <=> diglyceride (1-18:1, 2-16:1) (s_2973) in the cytoplasm. diglyceride (1-18:1, 2-16:1) transport, cytoplasm-ER membrane, no gene assigned.
- diglyceride (1-16:0, 2-18:1) (s_3506) <=> diglyceride (1-16:0, 2-18:1) (s_2968) in the cytoplasm. diglyceride (1-16:0, 2-18:1) transport, cytoplasm-ER membrane, no gene assigned.
- diglyceride (1-16:1, 2-18:1) (s_3508) <=> diglyceride (1-16:1, 2-18:1) (s_2970) in the cytoplasm. diglyceride (1-16:1, 2-18:1) transport, cytoplasm-ER membrane, no gene assigned.
- diglyceride (1-18:0, 2-18:1) (s_3510) <=> diglyceride (1-18:0, 2-18:1) (s_2972) in the cytoplasm. diglyceride (1-18:0, 2-18:1) transport, cytoplasm-ER membrane, no gene assigned.
- diglyceride (1-18:1, 2-18:1) (s_3512) <=> diglyceride (1-18:1, 2-18:1) (s_2974) in the cytoplasm. diglyceride (1-18:1, 2-18:1) transport, cytoplasm-ER membrane, no gene assigned.
- 1-phosphatidyl-1D-myo-inositol (1-16:0, 2-16:1) (s_3545) <=> 1-phosphatidyl-1D-myo-inositol (1-16:0, 2-16:1) (s_3118) in the cytoplasm. 1-phosphatidyl-1D-myo-inositol (1-16:0, 2-16:1) transport, cytoplasm-ER membrane, no gene assigned.
- 1-phosphatidyl-1D-myo-inositol (1-16:1, 2-16:1) (s_3547) <=> 1-phosphatidyl-1D-myo-inositol (1-16:1, 2-16:1) (s_3119) in the cytoplasm. 1-phosphatidyl-1D-myo-inositol (1-16:1, 2-16:1) transport, cytoplasm-ER membrane, no gene assigned.
- 1-phosphatidyl-1D-myo-inositol (1-18:0, 2-16:1) (s_3549) <=> 1-phosphatidyl-1D-myo-inositol (1-18:0, 2-16:1) (s_3120) in the cytoplasm. 1-phosphatidyl-1D-myo-inositol (1-18:0, 2-16:1) transport, cytoplasm-ER membrane, no gene assigned.
- 1-phosphatidyl-1D-myo-inositol (1-18:1, 2-16:1) (s_3551) <=> 1-phosphatidyl-1D-myo-inositol (1-18:1, 2-16:1) (s_3121) in the cytoplasm. 1-phosphatidyl-1D-myo-inositol (1-18:1, 2-16:1) transport, cytoplasm-ER membrane, no gene assigned.
- 1-phosphatidyl-1D-myo-inositol (1-16:0, 2-18:1) (s_3553) <=> 1-phosphatidyl-1D-myo-inositol (1-16:0, 2-18:1) (s_3122) in the cytoplasm. 1-phosphatidyl-1D-myo-inositol (1-16:0, 2-18:1) transport, cytoplasm-ER membrane, no gene assigned.
- 1-phosphatidyl-1D-myo-inositol (1-16:1, 2-18:1) (s_3555) <=> 1-phosphatidyl-1D-myo-inositol (1-16:1, 2-18:1) (s_3123) in the cytoplasm. 1-phosphatidyl-1D-myo-inositol (1-16:1, 2-18:1) transport, cytoplasm-ER membrane, no gene assigned.
- 1-phosphatidyl-1D-myo-inositol (1-18:0, 2-18:1) (s_3557) <=> 1-phosphatidyl-1D-myo-inositol (1-18:0, 2-18:1) (s_3124) in the cytoplasm. 1-phosphatidyl-1D-myo-inositol (1-18:0, 2-18:1) transport, cytoplasm-ER membrane, no gene assigned.
- 1-phosphatidyl-1D-myo-inositol (1-18:1, 2-18:1) (s_3559) <=> 1-phosphatidyl-1D-myo-inositol (1-18:1, 2-18:1) (s_3125) in the cytoplasm. 1-phosphatidyl-1D-myo-inositol (1-18:1, 2-18:1) transport, cytoplasm-ER membrane, no gene assigned.
- sn-glycero-3-phosphocholine (s_3447) <=> sn-glycero-3-phosphocholine (s_1433) in the cytoplasm. sn-glycero-3-phosphocholine transport, ER membrane-cytoplasm, no gene assigned.
- ergosterol ester backbone (s_3709) <=> ergosterol ester backbone (s_0672) in the cytoplasm. ergosterol ester transport, ER membrane-cytoplasm, no gene assigned. pseudo-reaction part of the SLIMEr formalism (PR #112); units in mg/gDWh
- phosphatidyl-L-serine backbone (s_3710) <=> phosphatidyl-L-serine backbone (s_1337) in the cytoplasm. phosphatidyl-L-serine transport, ER membrane-cytoplasm, no gene assigned. pseudo-reaction part of the SLIMEr formalism (PR #112); units in mg/gDWh
- phosphatidylcholine backbone (s_3711) <=> phosphatidylcholine backbone (s_1346) in the cytoplasm. phosphatidylcholine transport, ER membrane-cytoplasm, no gene assigned. pseudo-reaction part of the SLIMEr formalism (PR #112); units in mg/gDWh
- phosphatidylethanolamine backbone (s_3712) <=> phosphatidylethanolamine backbone (s_1351) in the cytoplasm. phosphatidylethanolamine transport, ER membrane-cytoplasm, no gene assigned. pseudo-reaction part of the SLIMEr formalism (PR #112); units in mg/gDWh
- triglyceride backbone (s_3713) <=> triglyceride backbone (s_1524) in the cytoplasm. triglyceride transport, ER membrane-cytoplasm, no gene assigned. pseudo-reaction part of the SLIMEr formalism (PR #112); units in mg/gDWh
- phosphatidate backbone (s_3730) => phosphatidate backbone (s_3731) in the cytoplasm. phosphatidate transport, no gene assigned. pseudo-reaction part of the SLIMEr formalism (PR #112); units in mg/gDWh
- diglyceride backbone (s_3732) => diglyceride backbone (s_3733) in the cytoplasm. diglyceride transport, no gene assigned. pseudo-reaction part of the SLIMEr formalism (PR #112); units in mg/gDWh
- sn-2-acyl-1-lysophosphatidylinositol backbone (s_3734) => sn-2-acyl-1-lysophosphatidylinositol backbone (s_3735) in the cytoplasm. sn-2-acyl-1-lysophosphatidylinositol transport, no gene assigned. pseudo-reaction part of the SLIMEr formalism (PR #112); units in mg/gDWh
- ATP (s_0434) + ADP (s_3987) <=> ADP (s_0394) + ATP (s_2831) in the cytoplasm. ATP transport, no gene assigned.

Subsystem: Transport [c, erm]